L-tryptophan degradation IV (via indole-3-lactate) in an organism or community that the file does not name
Subsystem of B_thetaiotaomicron_VPI5482 (cumbof/muODE), a genome-scale metabolic model of an organism or community that the file does not name. It holds 16 reactions and 5 genes.

- 2-Oxoglutarate + L-Aspartate <-> L-Glutamate + Oxaloacetate in the cytosol. L-Aspartate:2-oxoglutarate aminotransferase (EC 2.6.1.1, 2.6.1.57, 2.6.1.27), encoded by NC_004663_1_2474 or NC_004663_1_3461 or NC_004663_1_3813 or NC_004663_1_754.
- 2-Oxoglutarate + L-Tryptophan <-> L-Glutamate + Indolepyruvate in the cytosol. L-Tryptophan:2-oxoglutarate aminotransferase (EC 2.6.1.1, 2.6.1.57, 2.6.1.27), encoded by NC_004663_1_2474 or NC_004663_1_3461 or NC_004663_1_3813 or NC_004663_1_754.
- 2-Oxoglutarate + L-Phenylalanine <-> L-Glutamate + Phenylpyruvate in the cytosol. L-Phenylalanine:2-oxoglutarate aminotransferase (EC 2.6.1.1, 2.6.1.57, 2.6.1.27), encoded by NC_004663_1_2474 or NC_004663_1_3461 or NC_004663_1_3813 or NC_004663_1_754.
- 2-Oxoglutarate + L-Tyrosine <-> L-Glutamate + p-hydroxyphenylpyruvate in the cytosol. L-Tyrosine:2-oxoglutarate aminotransferase (EC 2.6.1.1, 2.6.1.57, 2.6.1.27), encoded by NC_004663_1_2474 or NC_004663_1_3461 or NC_004663_1_3813 or NC_004663_1_754.
- 2-Oxoglutarate + L-Cysteine <-> L-Glutamate + Mercaptopyruvate in the cytosol. L-Cysteine:2-oxoglutarate aminotransferase (EC 2.6.1.1, 2.6.1.57, 2.6.1.27), encoded by NC_004663_1_2474 or NC_004663_1_3461 or NC_004663_1_3813 or NC_004663_1_754.
- 2-Oxoglutarate + L-Cysteate <-> L-Glutamate + 3-Sulfopyruvate in the cytosol. L-Cysteate:2-oxoglutarate aminotransferase (EC 2.6.1.1, 2.6.1.57, 2.6.1.27), encoded by NC_004663_1_2474 or NC_004663_1_3461 or NC_004663_1_3813 or NC_004663_1_754.
- 2-Oxoglutarate + 3-Sulfinoalanine <-> L-Glutamate + 3-Sulfinopyruvate in the cytosol. 3-Sulfino-L-alanine:2-oxoglutarate aminotransferase (EC 2.6.1.1, 2.6.1.57, 2.6.1.27), encoded by NC_004663_1_2474 or NC_004663_1_3461 or NC_004663_1_3813 or NC_004663_1_754.
- 2-Oxoglutarate + 5-Hydroxy-L-tryptophan <-> L-Glutamate + 5-Hydroxyindolepyruvate in the cytosol. 5-Hydroxy-L-tryptophan:2-oxoglutarate aminotransferase (EC 2.6.1.1, 2.6.1.57, 2.6.1.27), encoded by NC_004663_1_2474 or NC_004663_1_3461 or NC_004663_1_3813 or NC_004663_1_754.
- 2-Oxoglutarate + (2S,4R)-2-amino-4-hydroxypentanedioate <-> L-Glutamate + (2R)-2-hydroxy-4-oxopentanedioate in the cytosol. L-erythro-4-Hydroxyglutamate:2-oxoglutarate aminotransferase (EC 2.6.1.1, 2.6.1.57, 2.6.1.27), encoded by NC_004663_1_2474 or NC_004663_1_3461 or NC_004663_1_3813 or NC_004663_1_754.
- NAD + HPL <-> H+ + NADH + p-hydroxyphenylpyruvate in the cytosol. 4-hydroxyphenyllactate:NAD+ oxidoreductase (EC 1.1.1.110), encoded by NC_004663_1_1612.
- NAD + (R)-3-(4-Hydroxyphenyl)lactate <-> H+ + NADH + p-hydroxyphenylpyruvate in the cytosol. (R)-3-(4-hydroxyphenyl)lactate:NAD+ 2-oxidoreductase (EC 1.1.1.110), encoded by NC_004663_1_1612.
- NADP + HPL <-> H+ + NADPH + p-hydroxyphenylpyruvate in the cytosol. 4-Hydroxyphenyllactate:NADP+ oxidoreductase (EC 1.1.1.110), encoded by NC_004663_1_1612.
- NADP + (R)-3-(4-Hydroxyphenyl)lactate <-> H+ + NADPH + p-hydroxyphenylpyruvate in the cytosol. (R)-3-(4-hydroxyphenyl)lactate:NADP+ 2-oxidoreductase (EC 1.1.1.110), encoded by NC_004663_1_1612.
- NAD + PLCT <-> H+ + NADH + Phenylpyruvate in the cytosol. Phenyllactate:NAD+ oxidoreductase (EC 1.1.1.110), encoded by NC_004663_1_1612.
- NADP + PLCT <-> H+ + NADPH + Phenylpyruvate in the cytosol. Phenyllactate:NADP+ oxidoreductase (EC 1.1.1.110), encoded by NC_004663_1_1612.
- NAD + Indolelactate <-> H+ + NADH + Indolepyruvate in the cytosol. Indolelactate:NAD+ oxidoreductase (EC 1.1.1.110), encoded by NC_004663_1_1612.

Genes: NC_004663_1_2474, NC_004663_1_3461, NC_004663_1_3813, NC_004663_1_754, NC_004663_1_1612